F_prausnitzii_A2165 (cumbof/muODE): methylerythritol phosphate pathway I
Organism: an organism or community that the file does not name
14 reactions and 5 genes.

reaction | equation | compartment | EC | gene rule | PMID
CTP: 2-C-Methyl-D-erythritol 4-phosphate cytidylyltransferase | CTP + 2-C-methyl-D-erythritol4-phosphate <-> PPi + 4--cytidine5-diphospho-2-C-methyl-D-erythritol | cytosol | 2.7.7.60 | CP022479_1_765 | -
ATP:4-(Cytidine 5'-diphospho)-2-C-methyl-D-erythritol 2-phosphotransferase | ATP + 4--cytidine5-diphospho-2-C-methyl-D-erythritol -> H+ + ADP + 2-phospho-4--cytidine5-diphospho-2-C-methyl-D-erythritol | cytosol | 2.7.1.148 | - | -
2-Phospho-4-(cytidine 5'-diphospho)-2-C-methyl-D-erythritol CMP-lyase (cyclizing) | 2-phospho-4--cytidine5-diphospho-2-C-methyl-D-erythritol -> CMP + 2-C-methyl-D-erythritol2-4-cyclodiphosphate | cytosol | 4.6.1.12 | CP022479_1_765 | -
2C-methyl-D-erythritol 2,4 cyclodiphosphate dehydratase | H+ + NADH + 2-C-methyl-D-erythritol2-4-cyclodiphosphate -> H2O + NAD + 1-Hydroxy-2-methyl-2-butenyl 4-diphosphate | cytosol | 1.17.7.3 | CP022479_1_515 | -
isopentenyl-diphosphate:NAD(P)+ oxidoreductase | H+ + NADPH + 1-Hydroxy-2-methyl-2-butenyl 4-diphosphate -> H2O + NADP + Isopentenyldiphosphate | cytosol | 1.17.7.4 | CP022479_1_1191 | -
Isopentenyl-diphosphate delta3-delta2-isomerase | Isopentenyldiphosphate <-> DMAPP | cytosol | 5.3.3.2 | - | -
1-hydroxy-2-methyl-2-(E)-butenyl 4-diphosphate reductase (dmpp) | H2O + NAD + DMAPP -> H+ + NADH + 1-Hydroxy-2-methyl-2-butenyl 4-diphosphate | cytosol | 1.17.7.4 | CP022479_1_1191 | -
dimethyallyl diphosphate:NADP+ oxidoreductase | H+ + NADPH + 1-Hydroxy-2-methyl-2-butenyl 4-diphosphate -> H2O + NADP + DMAPP | cytosol | 1.17.7.4 | CP022479_1_1191 | -
isopentenyl-diphosphate:NAD+ oxidoreductase | H+ + NADH + 1-Hydroxy-2-methyl-2-butenyl 4-diphosphate -> H2O + NAD + Isopentenyldiphosphate | cytosol | 1.17.7.4 | CP022479_1_1191 | -
(E)-4-hydroxy-3-methylbut-2-enyl-diphosphate synthase | 2 H+ + 2-C-methyl-D-erythritol2-4-cyclodiphosphate + 2 Reducedferredoxin -> H2O + 1-Hydroxy-2-methyl-2-butenyl 4-diphosphate + 2 Oxidizedferredoxin | cytosol | 1.17.7.3 | CP022479_1_515 | -
1-Deoxy-D-xylulose-5-phosphate pyruvate-lyase (carboxylating) | H+ + Pyruvate + Glyceraldehyde3-phosphate -> CO2 + 1-deoxy-D-xylulose5-phosphate | cytosol | 2.2.1.7 | CP022479_1_267 | -
1-Deoxy-D-xylulose-5-phosphate isomeroreductase | NADP + 2-C-methyl-D-erythritol4-phosphate <-> H+ + NADPH + 1-deoxy-D-xylulose5-phosphate | cytosol | 1.1.1.267 | CP022479_1_517 | -
dTDP-4-amino-4,6-dideoxy-D-glucose acetyltransferase | Acetyl-CoA + dTDP-4-amino-4,6-dideoxy-D-galactose -> H+ + CoA + dTDP-4-acetamido-4,6-dideoxy-D-galactose | cytosol | 4.6.1.12 | CP022479_1_765 | -
Isopentenyl phosphate isomerase | Isopentenyl phosphate <-> DMAP | cytosol | 5.3.3.2 | - | -